One subsystem of Path2Models BMID000000140365, a genome-scale metabolic model of Bacillus halodurans (strain ATCC BAA-125 / DSM 18197 / FERM 7344 / JCM 9153 / C-125): 41 reactions and 87 genes.
The model assigns no subsystems; reactions are grouped by the KEGG pathway of their KEGG reaction, so a group may be only a fragment of its pathway. Arrows are two-way because the pipeline did not curate directions.

reaction | equation | compartment | EC | gene rule | PMID
Acetyl-CoA:acetyl-CoA C-acetyltransferase | CoA + acetoacetyl-CoA(4-) ⇌ 2 acetyl-CoA(4-) | intracellular | 2.3.1.16, 2.3.1.9 | BH1997 or BH2029 or BH3801 | -
acetyl-CoA:enzyme N6-(dihydrolipoyl)lysine S-acetyltransferase | dihydrolipoylprotein + acetyl-CoA(4-) ⇌ CoA + [Dihydrolipoyllysine-residue acetyltransferase] S-acetyldihydrolipoyllysine | intracellular | 2.3.1.12 | BH0215 or BH0778 or BH1824 or BH2653 or BH0213 or BH0214 or BH0216 or BH0776 or BH0777 or BH0779 or BH1822 or BH1823 or BH1825 or BH2652 or BH2654 or BH2655 or BH2764 | -
R03270 | H(+) + [Dihydrolipoyllysine-residue acetyltransferase] S-acetyldihydrolipoyllysine + Thiamine diphosphate ⇌ 2-Hydroxyethyl-ThPP + Enzyme N6-(lipoyl)lysine | intracellular | 1.2.4.1 | BH0213 or BH0214 or BH0776 or BH0777 or BH1822 or BH1823 or BH2654 or BH2655 or BH0215 or BH0216 or BH0778 or BH0779 or BH1824 or BH1825 or BH2652 or BH2653 or BH2764 | -
pyruvate:thiamin diphosphate acetaldehydetransferase (decarboxylating) | H(+) + H(+) + pyruvate + Thiamine diphosphate ⇌ CO(2) + 2-Hydroxyethyl-ThPP | intracellular | 1.2.4.1, 2.2.1.6, 4.1.1.1 | BH0213 or BH0214 or BH0776 or BH0777 or BH1822 or BH1823 or BH2654 or BH2655 or BH3060 or BH3061 or BH3873 or BH0215 or BH0216 or BH0778 or BH0779 or BH1824 or BH1825 or BH2652 or BH2653 or BH2764 or MetaCyc_GJC5_238_MONOMER or MetaCyc_GJC5_239_MONOMER or MetaCyc_GJC5_2738_MONOMER or MetaCyc_GJC5_2739_MONOMER | -
ATP:oxaloacetate carboxy-lyase (transphosphorylating;phosphoenolpyruvate-forming) | CO(2) + ADP + phosphoenolpyruvate ⇌ ATP + oxaloacetate | intracellular | 4.1.1.49 | BH3302 or MetaCyc_GJC5_3401_MONOMER | -
(S)-malate:NAD+ oxidoreductase | H(+) + NADH(2-) + oxaloacetate ⇌ NAD(+) + (S)-malate | intracellular | 1.1.1.299, 1.1.1.37, 1.1.1.38 | BH3158 or MetaCyc_GJC5_3257_MONOMER | -
(S)-malate hydro-lyase (fumarate-forming) | H2O + fumarate(2-) ⇌ (S)-malate | intracellular | 4.2.1.2 | BH0894 or BH1445 or MetaCyc_GJC5_952_MONOMER or MetaCyc_GJC5_1528_MONOMER | -
(S)-malate:NAD+ oxidoreductase (decarboxylating) | NAD(+) + (S)-malate ⇌ NADH(2-) + CO(2) + pyruvate | intracellular | 1.1.1.38, 1.1.1.39, 1.1.1.40, 4.1.1.3 | BH0399 or BH3168 or MetaCyc_GJC5_436_MONOMER or MetaCyc_GJC5_3267_MONOMER | -
pyruvate:ferredoxin 2-oxidoreductase (CoA-acetylating) | H(+) + CO(2) + reduced ferredoxin + acetyl-CoA(4-) ⇌ CoA + oxidized ferredoxin + pyruvate | intracellular | 1.2.7.-, 1.2.7.1 | BH0213 or BH0214 or BH0215 or BH0216 or BH0776 or BH0777 or BH0778 or BH0779 or BH1822 or BH1823 or BH1824 or BH1825 or BH2652 or BH2653 or BH2654 or BH2655 or BH2764 | -
(S)-Lactate:NAD+ oxidoreductase | H(+) + NADH(2-) + pyruvate ⇌ (S)-lactate + NAD(+) | intracellular | 1.1.1.27 | BH3937 or MetaCyc_GJC5_4040_MONOMER | -
(S)-Lactate:ferricytochrome-c 2-oxidoreductase | 2 H(+) + pyruvate + 2 ferrocytochrome c ⇌ (S)-lactate + 2 ferricytochrome c | intracellular | 1.1.2.3 | BH3937 | -
(S)-Lactate:oxaloacetate oxidoreductase | pyruvate + (S)-malate ⇌ (S)-lactate + oxaloacetate | intracellular | 1.1.99.7 | BH3937 | -
Pyruvate:carbon-dioxide ligase (ADP-forming) | pyruvate + ATP + bicarbonate ⇌ H(+) + oxaloacetate + ADP + phosphate | intracellular | 6.4.1.1 | BH2625 or MetaCyc_GJC5_2709_MONOMER | -
(S)-Malate:(acceptor) oxidoreductase | H(+) + FAD + (S)-malate ⇌ H(+) + FADH2 + oxaloacetate | intracellular | 1.1.5.4, 1.1.99.16 | BH3960 | -
phosphate:oxaloacetate carboxy-lyase (adding phosphate;phosphoenolpyruvate-forming) | H(+) + oxaloacetate + phosphate ⇌ CO(2) + H2O + phosphoenolpyruvate | intracellular | 4.1.1.31 | BH3302 | -
GTP:oxaloacetate carboxy-lyase (adding GTP;phosphoenolpyruvate-forming) | H(+) + oxaloacetate + GTP ⇌ CO(2) + GDP(2-) + phosphoenolpyruvate | intracellular | 4.1.1.32 | BH3302 | -
ITP:oxaloacetate carboxy-lyase (adding ITP; phosphoenolpyruvate-forming) | H(+) + CO(2) + phosphoenolpyruvate + IDP ⇌ ITP(3-) + oxaloacetate | intracellular | 4.1.1.32, 4.1.1.49 | BH3302 | -
oxaloacetate carboxy-lyase (pyruvate-forming) | H(+) + oxaloacetate ⇌ CO(2) + pyruvate | intracellular | 1.1.1.38, 1.1.1.40, 4.1.1.-, 4.1.1.3 | BH2625 | -
(S)-Malate:NADP+ oxidoreductase(oxaloacetate-decarboxylating) | CO(2) + pyruvate + NADPH ⇌ NADP(+) + (S)-malate | intracellular | 1.1.1.38, 1.1.1.39, 1.1.1.40, 4.1.1.3 | MetaCyc_GJC5_3267_MONOMER | -
acetyl-CoA:glyoxylate C-acetyltransferase (thioester-hydrolysing, carboxymethyl-forming) | H2O + acetyl-CoA(4-) + glyoxylate ⇌ H(+) + CoA + (S)-malate | intracellular | 2.3.3.9, 4.1.3.2 | BH2133 or MetaCyc_GJC5_2217_MONOMER | -
(S)-malate:NADP+ oxidoreductase | H(+) + oxaloacetate + NADPH ⇌ NADP(+) + (S)-malate | intracellular | 1.1.1.299, 1.1.1.82 | BH3158 | -
Acetaldehyde:NADP+ oxidoreductase | H2O + NADP(+) + acetaldehyde ⇌ 2 H(+) + acetate + NADPH | intracellular | 1.2.1.3, 1.2.1.4, 1.2.1.5 | BH0539 or BH0681 or BH0865 or BH1005 or BH2010 | -
Acetaldehyde:NAD+ oxidoreductase | H2O + acetaldehyde + NAD(+) ⇌ 2 H(+) + NADH(2-) + acetate | intracellular | 1.17.1.4, 1.2.1.18, 1.2.1.19, 1.2.1.21, 1.2.1.22, 1.2.1.24, 1.2.1.28, 1.2.1.3, 1.2.1.31, 1.2.1.32, 1.2.1.36, 1.2.1.39, 1.2.1.41, 1.2.1.46, 1.2.1.47, 1.2.1.48, 1.2.1.5, 1.2.1.69, 1.2.1.8, 1.5.1.12 | BH0539 or BH0681 or BH0865 or BH1005 or BH2010 or MetaCyc_GJC5_739_MONOMER or MetaCyc_GJC5_923_MONOMER or MetaCyc_GJC5_1083_MONOMER or MetaCyc_GJC5_2094_MONOMER | -
ATP:acetate phosphotransferase | acetyl phosphate(2-) + ADP ⇌ acetate + ATP | intracellular | 2.7.2.1, 2.7.2.15 | BH3192 or MetaCyc_GJC5_3291_MONOMER | -
Acetyl-CoA:propanoate CoA-transferase | acetate + propionyl-CoA(4-) ⇌ acetyl-CoA(4-) + propionate | intracellular | 2.8.3.1 | BH3898 | -
acetyl-CoA:3-methyl-2-oxobutanoate C-acetyltransferase (thioester-hydrolysing, carboxymethyl-forming) | H2O + acetyl-CoA(4-) + 3-methyl-2-oxobutanoate ⇌ H(+) + CoA + (2S)-2-isopropylmalate(2-) | intracellular | 2.3.3.13, 4.1.3.12 | BH3058 or MetaCyc_GJC5_3155_MONOMER | -
acetyl-CoA:phosphate acetyltransferase | CoA + acetyl phosphate(2-) ⇌ acetyl-CoA(4-) + phosphate | intracellular | 2.3.1.8 | BH3823 or MetaCyc_GJC5_3926_MONOMER | -
acetyl adenylate:CoA acetyltransferase | H(+) + AMP + acetyl-CoA(4-) ⇌ CoA + acetyl AMP | intracellular | 6.2.1.1 | BH1137 or BH3201 or BH3234 | -
ATP:acetate adenylyltransferase | H(+) + acetate + ATP ⇌ diphosphate(3-) + acetyl AMP | intracellular | 6.2.1.1 | BH1137 or BH3201 or BH3234 | -
diphosphate:acetate phosphotransferase | acetyl phosphate(2-) + phosphate ⇌ diphosphate(3-) + acetate | intracellular | 2.7.2.12 | BH3192 | -
Acetate:CoA ligase (ADP-forming) | CoA + acetate + ATP ⇌ acetyl-CoA(4-) + ADP + phosphate | intracellular | 6.2.1.13 | BH1137 or BH3201 or BH3234 | -
Acetyl-CoA:carbon-dioxide ligase (ADP-forming) | H(+) + malonyl-CoA(5-) + ADP + phosphate ⇌ acetyl-CoA(4-) + ATP + bicarbonate | intracellular | 6.4.1.2 | BH1132 or BH1133 or BH2787 or BH2788 or BH3165 or BH3166 | -
Acetyl-CoA:formate C-acetyltransferase | CoA + pyruvate ⇌ acetyl-CoA(4-) + formate | intracellular | 1.97.1.4, 2.3.1.54 | BH0213 or BH0214 or BH0215 or BH0216 or BH0776 or BH0777 or BH0778 or BH0779 or BH1822 or BH1823 or BH1824 or BH1825 or BH2652 or BH2653 or BH2654 or BH2655 or BH2764 | -
acetaldehyde:NAD+ oxidoreductase (CoA-acetylating) | H(+) + NADH(2-) + acetyl-CoA(4-) ⇌ CoA + acetaldehyde + NAD(+) | intracellular | 1.2.1.10 | MetaCyc_GJC5_739_MONOMER or MetaCyc_GJC5_923_MONOMER or MetaCyc_GJC5_1083_MONOMER or MetaCyc_GJC5_2094_MONOMER | -
enzyme N6-(dihydrolipoyl)lysine:NAD+ oxidoreductase | H(+) + NADH(2-) + Enzyme N6-(lipoyl)lysine ⇌ dihydrolipoylprotein + NAD(+) | intracellular | 1.8.1.4 | BH0216 or BH0779 or BH1825 or BH2652 or BH2764 or BH2205 or BH2206 or BH2373 or BH2374 or BH2761 or BH2762 or BH2763 or BH0213 or BH0214 or BH0215 or BH0776 or BH0777 or BH0778 or BH1822 or BH1823 or BH1824 or BH2653 or BH2654 or BH2655 | -
(R)-Lactate:NAD+ oxidoreductase | H(+) + NADH(2-) + pyruvate ⇌ (R)-lactate + NAD(+) | intracellular | 1.1.1.28 | MetaCyc_GJC5_1686_MONOMER | -
ATP:pyruvate 2-O-phosphotransferase | pyruvate + ATP ⇌ H(+) + ADP + phosphoenolpyruvate | intracellular | 2.7.1.40 | BH3163 or BH1654 or MetaCyc_GJC5_3262_MONOMER | -
NTP:pyruvate O2-phosphotransferase | pyruvate + ribonucleoside triphosphate ⇌ ribonucleoside diphosphate + phosphoenolpyruvate | intracellular | 2.7.1.40 | BH3163 | -
ATP:pyruvate,water phosphotransferase | H2O + pyruvate + ATP ⇌ 2 H(+) + AMP + phosphoenolpyruvate + phosphate | intracellular | 2.7.9.2 | BH3163 | -
(R)-S-Lactoylglutathione methylglyoxal-lyase (isomerizing) | methylglyoxal + glutathione ⇌ (R)-S-lactoylglutathionate(1-) | intracellular | 4.4.1.5 | BH0282 or BH2212 | -
Succinate:ubiquinone oxidoreductase | succinate(2-) + Ubiquinone ⇌ Ubiquinol + fumarate(2-) | intracellular | 1.3.5.1 | BH3091 or BH3092 or BH3093 | -

Genes: BH0539, BH0681, BH0865, BH1005, BH2010, MetaCyc_GJC5_739_MONOMER, MetaCyc_GJC5_923_MONOMER, MetaCyc_GJC5_1083_MONOMER, MetaCyc_GJC5_2094_MONOMER, BH0213, BH0214, BH0776, BH0777, BH1822, BH1823, BH2654, BH2655, BH3060, BH3061, BH3873, BH0215, BH0216, BH0778, BH0779, BH1824, BH1825, BH2652, BH2653, BH2764, MetaCyc_GJC5_238_MONOMER, MetaCyc_GJC5_239_MONOMER, MetaCyc_GJC5_2738_MONOMER, MetaCyc_GJC5_2739_MONOMER, BH3937, MetaCyc_GJC5_4040_MONOMER, BH3163, BH1654, MetaCyc_GJC5_3262_MONOMER, BH2205, BH2206, BH2373, BH2374, BH2761, BH2762, BH2763, BH3302, MetaCyc_GJC5_3401_MONOMER, BH0894, BH1445, MetaCyc_GJC5_952_MONOMER, MetaCyc_GJC5_1528_MONOMER, BH3158, MetaCyc_GJC5_3257_MONOMER, BH2625, MetaCyc_GJC5_2709_MONOMER, BH1997, BH2029, BH3801, BH3058, MetaCyc_GJC5_3155_MONOMER, BH3823, MetaCyc_GJC5_3926_MONOMER, BH3192, MetaCyc_GJC5_3291_MONOMER, BH0282, BH2212, BH0399, BH3168, MetaCyc_GJC5_436_MONOMER, MetaCyc_GJC5_3267_MONOMER, BH3960, BH2133, MetaCyc_GJC5_2217_MONOMER, BH1137, BH3201, BH3234, BH3898, BH1132, BH1133, BH2787, BH2788, BH3165, BH3166, BH3091, BH3092, BH3093, MetaCyc_GJC5_1686_MONOMER

Subsystem: Pyruvate metabolism